AGORA2 Escherichia coli O91: Fatty acid oxidation
Organism: Escherichia coli O91
10 reactions and 7 genes.

- Acetyl-CoA + Butanoyl-CoA <-> 3-Oxohexanoyl-CoA + Coenzyme A in the cytosol. acetyl-CoA C-acyltransferase (butanoyl-CoA) (r) (EC 2.3.1.16), encoded by (I120_RS0118230 or I120_RS0101090) or (I120_RS0118230 or I120_RS0101090 or I120_RS0103285). MetaNetX MNXR343.
- Acetyl-CoA + Hexanoyl-CoA (n-C6:0CoA) <-> 3-Oxooctanoyl-CoA + Coenzyme A in the cytosol. acetyl-CoA C-acyltransferase (hexanoyl-CoA) (r) (EC 2.3.1.16), encoded by I120_RS0118230 or I120_RS0101090. MetaNetX MNXR344.
- Acetyl-CoA + Octanoyl-CoA (n-C8:0CoA) <-> 3-Oxodecanoyl-CoA + Coenzyme A in the cytosol. acetyl-CoA C-acyltransferase (octanoyl-CoA) (r) (EC 2.3.1.16), encoded by I120_RS0118230 or I120_RS0101090. MetaNetX MNXR345.
- Acetyl-CoA + Decanoyl-CoA (n-C10:0CoA) <-> 3-Oxododecanoyl-CoA + Coenzyme A in the cytosol. acetyl-CoA C-acyltransferase (decanoyl-CoA) (r) (EC 2.3.1.16), encoded by I120_RS0101090 or I120_RS0118230. MetaNetX MNXR346.
- Acetyl-CoA + Dodecanoyl-CoA (n-C12:0CoA) <-> 3-Oxotetradecanoyl-CoA + Coenzyme A in the cytosol. acetyl-CoA C-acyltransferase (dodecanoyl-CoA) (r) (EC 2.3.1.16), encoded by I120_RS0118230 or I120_RS0101090. MetaNetX MNXR347.
- Acetyl-CoA + Tetradecanoyl-CoA (n-C14:0CoA) <-> 3-oxopalmitoyl-CoA(4-) + Coenzyme A in the cytosol. acetyl-CoA C-acyltransferase (tetradecanoyl-CoA) (r) (EC 2.3.1.16), encoded by I120_RS0101090 or I120_RS0118230. MetaNetX MNXR348.
- acyl carrier protein + Acetyl-CoA <-> Acetyl-ACP + Coenzyme A in the cytosol. Acetyl Coenzyme A Acp Transacylase (EC 2.3.1.38), encoded by I120_RS0117215 and I120_RS0117195. MetaNetX MNXR35617.
- gamma-butyrobetainyl-CoA + Nicotinamide adenine dinucleotide <-> crotonobetainyl-CoA + proton + Nicotinamide adenine dinucleotide - reduced in the cytosol. Butyrobetainyl-CoA conversion to crotonobetainyl-CoA, no gene assigned.
- L-Carnitine + crotonobetainyl-CoA <-> L-Carnitinyl-CoA + crotonobetaine in the cytosol. crotonobetainyl-CoA: carnitine CoA transferase (EC 2.8.3.21), encoded by I120_RS0107505. MetaNetX MNXR94174.
- acyl carrier protein + Malonyl-CoA <-> Coenzyme A + Malonyl-[acyl-carrier protein] in the cytosol. Malonyl Coenzyme A-Acp Transacylase (EC 2.3.1.85), encoded by I120_RS0117200. MetaNetX MNXR35619.